Glyoxylate Metabolism in Escherichia coli str. K-12 substr. MG1655
Subsystem of OptFlux repository model iAF1260, a genome-scale metabolic model of Escherichia coli str. K-12 substr. MG1655. It holds 4 reactions and 4 genes.

1. glyoxalate carboligase (GLXCL), EC 4.1.1.47
   2 Glyoxylate + H -> 2 Hydroxy 3 oxopropanoate + CO2  (cytosol)
   Genes: gcl

2. glycerate kinase (GLYCK), EC 2.7.1.31
   ATP + R Glycerate -> 3 Phospho D glycerate + ADP + H  (cytosol)
   Genes: glxK

3. Glycolate dehydrogenase NAD (GLYCLTDx), EC 1.1.1.26, 1.1.1.29, 1.1.1.79
   Glyoxylate + H + Nicotinamide adenine dinucleotide reduced -> Glycolate + NAD+  (cytosol)
   Genes: ghrB or ghrA

4. Glycolate dehydrogenase NADP (GLYCLTDy), EC 1.1.1.26
   Glyoxylate + H + Nicotinamide adenine dinucleotide phosphate reduced -> Glycolate + NADP+  (cytosol)
   Genes: ghrB or ghrA

Genes: gcl, glxK, ghrB, ghrA